Retinol metabolism in Levilactobacillus brevis
Subsystem of Lactobacillus brevis strain NPS-QW-145 (Tjmoutinho/Lactobacillus), a genome-scale metabolic model of Levilactobacillus brevis. It holds 4 reactions and 6 genes.
The model file names no subsystems; reactions are grouped by the subsystem or pathway that their identifiers have in BiGG, VMH, KEGG or MetaCyc, so a group may be only a fragment of its pathway.

1. Palmitoyl-CoA:retinol O-acyltransferase, EC 2.3.1.76
   Palmitoyl-CoA + Retinol <=> CoA + Retinol palmitate  (cytosol)
   Genes: 1580__SBML_DOTBSBML_DOT__peg_._995

2. Acyl-CoA:retinol O-acyltransferase, EC 2.3.1.76
   Retinol + Acyl-CoA <=> CoA + H+ + Retinyl ester  (cytosol)
   Genes: 1580__SBML_DOTBSBML_DOT__peg_._995

3. Retinol:NAD+ oxidoreductase, EC 1.1.1.1, 1.1.1.105
   NAD + Retinol <=> NADH + H+ + Retinal  (cytosol)
   Genes: 1580__SBML_DOTBSBML_DOT__peg_._1264 or 1580__SBML_DOTBSBML_DOT__peg_._1414 or 1580__SBML_DOTBSBML_DOT__peg_._208 or 1580__SBML_DOTBSBML_DOT__peg_._412 or 1580__SBML_DOTBSBML_DOT__peg_._558

4. Palmitoyl-CoA:retinol O-acyltransferase, EC 2.3.1.76
   Palmitoyl-CoA + 11-cis-Retinol <=> CoA + 11-cis-Retinyl palmitate  (cytosol)
   Genes: 1580__SBML_DOTBSBML_DOT__peg_._995

Genes: 1580__SBML_DOTBSBML_DOT__peg_._995, 1580__SBML_DOTBSBML_DOT__peg_._1264, 1580__SBML_DOTBSBML_DOT__peg_._1414, 1580__SBML_DOTBSBML_DOT__peg_._208, 1580__SBML_DOTBSBML_DOT__peg_._412, 1580__SBML_DOTBSBML_DOT__peg_._558